Lipopolysaccharide biosynthesis in Bordetella bronchialis
Subsystem of 463025.4 (emmamglass/ProbioticsAndWomensHealth), a genome-scale metabolic model of Bordetella bronchialis. It holds 20 reactions and 29 genes.
The model file names no subsystems; reactions are grouped by the subsystem or pathway that their identifiers have in BiGG, VMH, KEGG or MetaCyc, so a group may be only a fragment of its pathway.
Identifiers like bbro:BAU06_01585 are KEGG genes, often of other species, which seem to stand in for this genome's matching genes.

reaction | equation | compartment | EC | gene rule | PMID
rxn13947_c: sedoheptulose 7-phosphate isomerase | Sedoheptulose7-phosphate ⇌ D-Glycero-D-manno-heptose7-phosphate | cytosol | 5.3.1.28 | bbro:BAU06_01585 | -
rxn13941_c: D-glycero-D-manno-heptose 7-phosphate kinase | D-Glycero-D-manno-heptose7-phosphate + ATP ⇌ D-Glycero-D-manno-heptose1-7-bisphosphate + ADP + H+ | cytosol | 2.7.1.167 | mpa:MAP_3252 or bbro:BAU06_17890 | -
rxn03919_c: D-Glycero-Beta-D-Manno-Heptose 1,7-Bisphosphate 7-Phosphohydrolase | H2O + D-Glycero-D-manno-heptose1-7-bisphosphate ⇌ Phosphate + D-Glycero-D-manno-heptose1-phosphate | cytosol | 3.1.3.82 | bbro:BAU06_06020 or bbro:BAU06_20970 | -
rxn13940_c: D-glycero-D-manno-hepose 1-phosphate adenyltransferase | D-Glycero-D-manno-heptose1-phosphate + ATP → ADP-D-glycero-D-manno-heptose + PPi | cytosol | 2.7.7.70 | mpa:MAP_3252 or bbro:BAU06_23410 | -
rxn03511_c: ADP-D-glycero-D-manno-heptose 6-epimerase | ADP-D-glycero-D-manno-heptose ⇌ ADP-L-glycero-D-manno-heptose | cytosol | 5.1.3.20 | bbro:BAU06_17885 | -
rxn16611_c: D-glycero-alpha-D-manno-heptose 7-phosphate aldose-ketose-isomerase | Sedoheptulose7-phosphate ⇌ (5R)-5-[(1R)-1-hydroxy-2-(phosphonatooxy)ethyl]-alpha-D-lyxopyranose | cytosol | 5.3.1.28 | bbro:BAU06_01585 | -
rxn16613_c: D-Glycero-Alpha-D-Manno-Heptose 1,7-Bisphosphate 7-Phosphohydrolase | (5R)-5-[(1R)-1-hydroxy-2-(phosphonatooxy)ethyl]-1-O-phosphonato-alpha-D-lyxopyranose + H2O ⇌ 1-O-phosphonato-D-glycero-alpha-D-manno-heptopyranose + Phosphate | cytosol | 3.1.3.83 | bbro:BAU06_06020 or bbro:BAU06_20970 | -
rxn32365_c: 2-Dehydro-3-deoxy-D-octonate-8-phosphate | H2O + Phosphoenolpyruvate + D-Arabinose5-phosphate → Phosphate + 3-Deoxy-D-manno-octulosonate8-phosphate | cytosol | 2.5.1.55, 4.1.2.16 | bbro:BAU06_07220 | -
rxn32076_c: 3-Deoxy-Manno-Octulosonate-8-Phosphatase | 3-Deoxy-D-manno-octulosonate8-phosphate + H2O → KDO + Phosphate | cytosol | 3.1.3.45 | bbro:BAU06_01655 | -
rxn02405_c: CTP:3-deoxy-D-manno-octulosonate cytidylyltransferase | CTP + KDO → CMP-KDO + PPi + H+ | cytosol | 2.7.7.38 | bbro:BAU06_16385 or lyj:FKV23_08795 | -
rxn03439_c: Cmp-3-Deoxy-D-Manno-Oct-2-Ulosonate:(Kdo)-Lipid Iva 3-Deoxy-D-Manno-Oct-2-Ulosonate Transferase | CMP-KDO + KDO-lipid IV(A) ⇌ kdo2-lipid iva + CMP + H+ | cytosol | 2.4.99.13 | hor:Hore_18890 or bbro:BAU06_17200 or bbro:BAU06_24680 | -
rxn20026_c: LAUROYLACYLTRAN-RXN | kdo2-lipid iva + Dodecanoyl-ACP ⇌ Lauroyl-KDO2-lipid IV(A) + ACP | cytosol | 2.3.1.-, 2.3.1.241 | geo:Geob_1904 or bbro:BAU06_24520 or bfz:BAU07_24650 | -
rxn06723_c: (3R)-3-Hydroxymyristoyl-[Acyl-Carrier Protein]:Udp-3-O-[(3R)-3-Hydroxymyristoyl]-Alpha-D-Glucosamine N-Acetyltransferase | UDP-2,3-bis(3-hydroxytetradecanoyl)glucosamine + ACP ⇌ UDP-3-O-(beta-hydroxymyristoyl)-D-glucosamine + HMA | cytosol | 2.3.1.191 | bbro:BAU06_11660 | -
rxn31098_c: LpxC deacetylase | UDP-3-O-(beta-hydroxymyristoyl)-N-acetylglucosamine + H2O ⇌ Acetate + UDP-3-O-(beta-hydroxymyristoyl)-D-glucosamine | cytosol | 3.5.1.108 | bbro:BAU06_20365 or bhp:BHAMNSH16_10135 | -
rxn06729_c: (R)-3-Hydroxytetradecanoly-[Acyl-Carrier-Protein]:Udp-N-Acetyl-Glucosamine 3-O-(3-Hydroxytetradecanoyl)Transferase | UDP-N-acetylglucosamine + H+ + HMA ⇌ UDP-3-O-(beta-hydroxymyristoyl)-N-acetylglucosamine + ACP | cytosol | 2.3.1.129 | bbro:BAU06_11670 | -
rxn03182_c: Cmp-3-Deoxy-D-Manno-Oct-2-Ulosonate:Lipid Iva 3-Deoxy-D-Manno-Oct-2-Ulosonate Transferase | CMP-KDO + Lipid IV(A) ⇌ KDO-lipid IV(A) + CMP + H+ | cytosol | 2.4.99.12 | hor:Hore_18890 or bbro:BAU06_17200 or bbro:BAU06_24680 | -
rxn21639_c: Atp:(Kdo)-Lipid Iva 3-Deoxy-Alpha-D-Manno-Oct-2-Ulopyranose 4-Phosphotransferase | ATP + KDO-lipid IV(A) ⇌ 4-O-Phospho-alpha-Kdo-(2->6)-lipid IVA + ADP + H+ | cytosol | 2.7.1.166 | bbro:BAU06_17030 | -
rxn20046_c: Udp-2,3-Diacylglucosamine Pyrophosphatase | H2O + UDP-2,3-bis(3-hydroxytetradecanoyl)glucosamine → 2 H+ + UMP + Lipid X | cytosol | 3.6.1.54 | cpb:Cphamn1_2224 or bbro:BAU06_07140 | -
rxn03159_c: Udp-2,3-Bis(3-Hydroxytetradecanoyl)Glucosamine:2,3-Bis-(3-Hydroxytetradecanoyl)-Alpha-D-Glucosaminyl-1-Phosphate 2,3-Bis(3-Hydroxytetradecanoyl)-Glucosaminyltransferase | Lipid X + UDP-2,3-bis(3-hydroxytetradecanoyl)glucosamine ⇌ Lipid A disaccharide + UDP | cytosol | 2.4.1.182 | bacc:BRDCF_p905 or bbro:BAU06_11675 | -
rxn27286_c: Lipid-A 4'-Kinase | Lipid A disaccharide + ATP ⇌ Lipid IV(A) + ADP + H+ | cytosol | 2.7.1.130 | nst:Nstercoris_02039 or bbro:BAU06_16375 or paeu:BN889_03330 | -

Genes: nst:Nstercoris_02039, bbro:BAU06_16375, paeu:BN889_03330, bbro:BAU06_11660, mpa:MAP_3252, bbro:BAU06_23410, bbro:BAU06_17890, hor:Hore_18890, bbro:BAU06_17200, bbro:BAU06_24680, bacc:BRDCF_p905, bbro:BAU06_11675, bbro:BAU06_01655, bbro:BAU06_20365, bhp:BHAMNSH16_10135, geo:Geob_1904, bbro:BAU06_24520, bfz:BAU07_24650, bbro:BAU06_11670, bbro:BAU06_16385, lyj:FKV23_08795, bbro:BAU06_01585, bbro:BAU06_17885, bbro:BAU06_06020, bbro:BAU06_20970, bbro:BAU06_17030, bbro:BAU06_07220, cpb:Cphamn1_2224, bbro:BAU06_07140